Cardiolipin Biosynthesis CL(i-13:0/a-15:0/a-13:0/i-16:0)[rac] (SMP0363819)

Organism: Homo sapiens
Category: Metabolite Pathway / Metabolic

Description:
Cardiolipin (CL) is an important component of the inner mitochondrial membrane where it constitutes about 20% of the total lipid composition. It is essential for the optimal function of numerous enzymes that are involved in mitochondrial energy metabolism (Wikipedia). Cardiolipin biosynthesis occurs mainly in the mitochondria, but there also exists an alternative synthesis route for CDP-diacylglycerol that takes place in the endoplasmic reticulum. This second route may supplement this pathway. All membrane-localized enzymes are coloured dark green in the image. First, dihydroxyacetone phosphate (or glycerone phosphate) from glycolysis is used by the cytosolic enzyme glycerol-3-phosphate dehydrogenase [NAD(+)] to synthesize sn-glycerol 3-phosphate. Second, the mitochondrial outer membrane enzyme glycerol-3-phosphate acyltransferase esterifies an acyl-group to the sn-1 position of sn-glycerol 3-phosphate to form 1-acyl-sn-glycerol 3-phosphate (lysophosphatidic acid or LPA). Third, the enzyme 1-acyl-sn-glycerol-3-phosphate acyltransferase converts LPA into phosphatidic acid (PA or 1,2-diacyl-sn-glycerol 3-phosphate) by esterifying an acyl-group to the sn-2 position of the glycerol backbone. PA is then transferred to the inner mitochondrial membrane to continue cardiolipin synthesis. Fourth, magnesium-dependent phosphatidate cytidylyltransferase catalyzes the conversion of PA into CDP-diacylglycerol. Fifth, CDP-diacylglycerol--glycerol-3-phosphate 3-phosphatidyltransferase synthesizes phosphatidylglycerophosphate (PGP). Sixth, phosphatidylglycerophosphatase and protein-tyrosine phosphatase dephosphorylates PGP to form phosphatidylglycerol (PG). Last, cardiolipin synthase catalyzes the synthesis of cardiolipin by transferring a phosphatidyl group from a second CDP-diacylglycerol to PG. It requires a divalent metal cation cofactor.

Reactions among these elements:
1. Dihydroxyacetone phosphate + NADH => Glycerol 3-phosphate + NAD; catalysed by Glycerol-3-phosphate dehydrogenase [NAD(+)], cytoplasmic (GPD1)
2. Isotridecanoyl-CoA + Glycerol 3-phosphate => Coenzyme A + LysoPA(i-13:0/0:0); catalysed by Glycerol-3-phosphate acyltransferase (GPAM)
3. LysoPA(i-13:0/0:0) + Anteisopentadecanoyl-CoA => PA(i-13:0/a-15:0) + Coenzyme A; catalysed by 1-Acyl-sn-glycerol-3-phosphate acyltransferase epsilon (AGPAT5)
4. Cytidine triphosphate + PA(i-13:0/a-15:0) => Pyrophosphate + CDP-DG(i-13:0/a-15:0); catalysed by Phosphatidate cytidylyltransferase 2 (CDS2)
5. CDP-DG(i-13:0/a-15:0) + Glycerol 3-phosphate => PGP(i-13:0/a-15:0) + Cytidine monophosphate; catalysed by CDP-diacylglycerol--glycerol-3-phosphate 3-phosphatidyltransferase, mitochondrial (PGS1)

Proteins:
Glycerol-3-phosphate dehydrogenase [NAD(+)], cytoplasmic (GPD1, P21695); 1-Acyl-sn-glycerol-3-phosphate acyltransferase epsilon (AGPAT5, Q9NUQ2); Phosphatidate cytidylyltransferase 2 (CDS2, O95674); CDP-diacylglycerol--glycerol-3-phosphate 3-phosphatidyltransferase, mitochondrial (PGS1, Q32NB8); Phosphatidylglycerophosphatase and protein-tyrosine phosphatase 1 (PTPMT1, Q8WUK0); Cardiolipin synthase (CRLS1, Q9UJA2); Glycerol-3-phosphate acyltransferase

Genes in the diagram:
GPAM

Metabolites:
Anteisopentadecanoyl-CoA; CDP-DG(a-13:0/i-16:0); CDP-DG(i-13:0/a-15:0); Coenzyme A; Cytidine monophosphate; Cytidine triphosphate; Dihydroxyacetone phosphate; Glycerol 3-phosphate; Hydrogen Ion; Isotridecanoyl-CoA; LysoPA(i-13:0/0:0); NAD; NADH; PA(i-13:0/a-15:0); PG(16:0/16:0); PGP(i-13:0/a-15:0); Phosphate; Pyrophosphate; Water

References:
PMID 16678169, PMID 21173190, PMID 22409430, PMID 18238778, PMID 16460752, PMID 24549054, PMID 7772607, PMID 14702039, PMID 17974005